Ribosome biogenesis in eukaryotes - Klebsiella pneumoniae subsp. pneumoniae KPNIH29
KEGG pathway kpv03008
Organism: Klebsiella pneumoniae subsp. pneumoniae KPNIH29 (Prokaryotes > Bacteria > Enterobacteria > Klebsiella)
Projected from a reference pathway through KEGG orthologs, so not all of it need apply to this organism.
Only part of this genome's gene assignments is listed here.
Class: Genetic Information Processing > Translation

[Genes]
rnc (KPNIH29_19835): ribonuclease III [K03685; EC 3.1.26.3]
